Path2Models BMID000000142530: Biosynthesis of ansamycins
Organism: Lactobacillus rhamnosus (strain ATCC 53103 / GG)
1 reaction and 2 genes.
The model assigns no subsystems; reactions are grouped by the KEGG pathway of their KEGG reaction, so a group may be only a fragment of its pathway. Arrows are two-way because the pipeline did not curate directions.

reaction | equation | compartment | EC | gene rule | PMID
sedoheptulose-7-phosphate:D-glyceraldehyde-3-phosphate glycolaldehydetransferase | sedoheptulose 7-phosphate(2-) + 1-deoxy-1-imino-D-erythrose 4-phosphate ⇌ 3-amino-3-deoxy-D-fructose 6-phosphate + D-ribose 5-phosphate | intracellular | 2.2.1.-, 2.2.1.1 | LRHM_0391 or LRHM_0392 | -

Genes: LRHM_0391, LRHM_0392